anhydromuropeptides recycling II in an organism or community that the file does not name
Subsystem of Rpom_02 (C-CoMP-STC/rpom-fba), a genome-scale metabolic model of an organism or community that the file does not name. It holds 5 reactions.
The model file names no subsystems; reactions are grouped by the subsystem or pathway that their identifiers have in BiGG, VMH, KEGG or MetaCyc, so a group may be only a fragment of its pathway.

1. N-acetylmuramic acid L-alanine amidase (RXN0-5225), EC 3.5.1.28
   GlcNAc-1,6-anhMurNAc-L-Ala-gamma-D-Glu-DAP-D-Ala + H2O => N-acetyl-beta-D-glucosamine-1,6-anhydro-N-acetyl-beta-D-muramate + L-alanyl-gamma-D-glutamyl-meso-2,6-diaminopimeloyl-D-alanine  (cytosol)

2. RXN0-5226, EC 3.2.1.52
   N-acetyl-beta-D-glucosamine-1,6-anhydro-N-acetyl-beta-D-muramate + H2O => 1,6-anhydro-N-acetyl-beta-muramate + N-Acetyl-D-glucosamine  (cytosol)

3. ATP:1,6-anhydro-N-acetyl-beta-muramate 6-phosphotransferase (RXN0-4621), EC 2.7.1.170
   ATP + 1,6-anhydro-N-acetyl-beta-muramate + H2O => ADP + N-acetyl-D-muramate 6-phosphate + H+  (cytosol)

4. L-lysyl-D-alanine carboxypeptidase (RXN0-5227), EC 3.4.17.13
   L-alanyl-gamma-D-glutamyl-meso-2,6-diaminopimeloyl-D-alanine + H2O => D-alanine + L-alanyl-gamma-D-glutamyl-meso-diaminopimelate  (cytosol)

5. RXN0-2361, EC 6.3.2.45
   ATP + L-alanyl-gamma-D-glutamyl-meso-diaminopimelate + UDP-N-acetyl-alpha-D-muramate => ADP + H+ + phosphate + UDP-N-acetyl-alpha-D-muramoyl-L-alanyl-gamma-D-glutamyl-meso-2,6-diaminopimelate  (cytosol)